A KEGG organism pathway
Organism: Yersinia pestis PBM19 (Prokaryotes > Bacteria > Enterobacteria > Yersinia)
Derived from the reference map by orthology, which does not show that the pathway is active here.

Reaction sequence 1:
1. 5-Phospho-alpha-D-ribose 1-diphosphate + L-Glutamine => 5-Phosphoribosylamine. 5-Phosphoribosylamine + Diphosphate + L-Glutamate <=> L-Glutamine + 5-Phospho-alpha-D-ribose 1-diphosphate + H2O (R01072, EC 2.4.2.14). Catalysed by amidophosphoribosyltransferase: purF (CH59_3659).
2. 5-Phosphoribosylamine => 5'-Phosphoribosylglycinamide. ATP + 5-Phosphoribosylamine + Glycine <=> ADP + Orthophosphate + 5'-Phosphoribosylglycinamide (R04144, EC 6.3.4.13). Catalysed by phosphoribosylamine---glycine ligase: purD (CH59_1653).
3. 5'-Phosphoribosylglycinamide => 5'-Phosphoribosyl-N-formylglycinamide. 10-Formyltetrahydrofolate + 5'-Phosphoribosylglycinamide <=> Tetrahydrofolate + 5'-Phosphoribosyl-N-formylglycinamide (R04325, EC 2.1.2.2). Catalysed by phosphoribosylglycinamide formyltransferase 1: purN (CH59_3242). Alternatively: Formate + ATP + 5'-Phosphoribosylglycinamide <=> ADP + Orthophosphate + 5'-Phosphoribosyl-N-formylglycinamide (R06974, EC 6.3.1.21). Catalysed by phosphoribosylglycinamide formyltransferase 2: purT (CH59_3392).
4. 5'-Phosphoribosyl-N-formylglycinamide => 2-(Formamido)-N1-(5'-phosphoribosyl)acetamidine. ATP + 5'-Phosphoribosyl-N-formylglycinamide + L-Glutamine + H2O <=> ADP + Orthophosphate + 2-(Formamido)-N1-(5'-phosphoribosyl)acetamidine + L-Glutamate (R04463, EC 6.3.5.3). Catalysed by phosphoribosylformylglycinamidine synthase: purL (CH59_3152).
5. 2-(Formamido)-N1-(5'-phosphoribosyl)acetamidine => Aminoimidazole ribotide. ATP + 2-(Formamido)-N1-(5'-phosphoribosyl)acetamidine <=> ADP + Orthophosphate + Aminoimidazole ribotide (R04208, EC 6.3.3.1). Catalysed by phosphoribosylformylglycinamidine cyclo-ligase: purM (CH59_3243).
6. Aminoimidazole ribotide => 5-Carboxyamino-1-(5-phospho-D-ribosyl)imidazole. ATP + Aminoimidazole ribotide + HCO3- <=> ADP + Orthophosphate + 5-Carboxyamino-1-(5-phospho-D-ribosyl)imidazole (R07404, EC 6.3.4.18). Catalysed by 5-(carboxyamino)imidazole ribonucleotide synthase: purK (CH59_2989).
7. 5-Carboxyamino-1-(5-phospho-D-ribosyl)imidazole <=> 1-(5-Phospho-D-ribosyl)-5-amino-4-imidazolecarboxylate (R07405, EC 5.4.99.18). Catalysed by 5-(carboxyamino)imidazole ribonucleotide mutase: purE (CH59_2990).
8. 1-(5-Phospho-D-ribosyl)-5-amino-4-imidazolecarboxylate <=> 1-(5'-Phosphoribosyl)-5-amino-4-(N-succinocarboxamide)-imidazole. ATP + 1-(5-Phospho-D-ribosyl)-5-amino-4-imidazolecarboxylate + L-Aspartate <=> ADP + Orthophosphate + 1-(5'-Phosphoribosyl)-5-amino-4-(N-succinocarboxamide)-imidazole (R04591, EC 6.3.2.6). Catalysed by phosphoribosylaminoimidazole-succinocarboxamide synthase: purC (CH59_3008).
9. 1-(5'-Phosphoribosyl)-5-amino-4-(N-succinocarboxamide)-imidazole <=> 1-(5'-Phosphoribosyl)-5-amino-4-imidazolecarboxamide. 1-(5'-Phosphoribosyl)-5-amino-4-(N-succinocarboxamide)-imidazole <=> Fumarate + 1-(5'-Phosphoribosyl)-5-amino-4-imidazolecarboxamide (R04559, EC 4.3.2.2). Catalysed by adenylosuccinate lyase: purB (CH59_201).
10. 1-(5'-Phosphoribosyl)-5-amino-4-imidazolecarboxamide => 1-(5'-Phosphoribosyl)-5-formamido-4-imidazolecarboxamide. 10-Formyltetrahydrofolate + 1-(5'-Phosphoribosyl)-5-amino-4-imidazolecarboxamide <=> Tetrahydrofolate + 1-(5'-Phosphoribosyl)-5-formamido-4-imidazolecarboxamide (R04560, EC 2.1.2.3). Catalysed by phosphoribosylaminoimidazolecarboxamide formyltransferase / IMP cyclohydrolase: purH (CH59_1652).
11. 1-(5'-Phosphoribosyl)-5-formamido-4-imidazolecarboxamide <=> IMP. IMP + H2O <=> 1-(5'-Phosphoribosyl)-5-formamido-4-imidazolecarboxamide (R01127, EC 3.5.4.10). Catalysed by phosphoribosylaminoimidazolecarboxamide formyltransferase / IMP cyclohydrolase: purH.

Reaction sequence 2:
1. IMP => Xanthosine 5'-phosphate. IMP + NAD+ + H2O <=> Xanthosine 5'-phosphate + NADH + H+ (R01130, EC 1.1.1.205). Catalysed by IMP dehydrogenase: guaB (CH59_3201).
2. Xanthosine 5'-phosphate => GMP. ATP + Xanthosine 5'-phosphate + Ammonia <=> AMP + Diphosphate + GMP (R01230, EC 6.3.5.2). Catalysed by GMP synthase (glutamine-hydrolysing): guaA (CH59_3202). Alternatively: ATP + Xanthosine 5'-phosphate + L-Glutamine + H2O <=> AMP + Diphosphate + GMP + L-Glutamate (R01231, EC 6.3.5.2). Catalysed by GMP synthase (glutamine-hydrolysing): guaA.
3. GMP <=> GDP. ATP + GMP <=> ADP + GDP (R00332, EC 2.7.4.8). Catalysed by guanylate kinase: gmk (CH59_2134).
4. GDP <=> GTP. ATP + GDP <=> ADP + GTP (R00330, EC 2.7.4.6). Catalysed by nucleoside-diphosphate kinase: ndk (CH59_3189).

Reaction sequence 3:
1. IMP => N6-(1,2-Dicarboxyethyl)-AMP. GTP + IMP + L-Aspartate <=> GDP + Orthophosphate + N6-(1,2-Dicarboxyethyl)-AMP (R01135, EC 6.3.4.4). Catalysed by adenylosuccinate synthase: purA (CH59_1483).
2. N6-(1,2-Dicarboxyethyl)-AMP => AMP. N6-(1,2-Dicarboxyethyl)-AMP <=> Fumarate + AMP (R01083, EC 4.3.2.2). Catalysed by adenylosuccinate lyase: purB.
3. AMP <=> ADP. ATP + AMP <=> 2 ADP (R00127, EC 2.7.4.3). Catalysed by adenylate kinase: adk (CH59_2947).
4. ADP <=> ATP. ATP + NDP <=> ADP + Nucleoside triphosphate (R00331, EC 2.7.4.6). Catalysed by nucleoside-diphosphate kinase: ndk.

Reaction sequence 4:
1. ADP => dADP. dADP + Thioredoxin disulfide + H2O <=> Thioredoxin + ADP (R02017, EC 1.17.4.1). Catalysed by ribonucleoside-diphosphate reductase alpha chain: CH59_3528, CH59_630; ribonucleoside-diphosphate reductase beta chain: nrdB (CH59_631), CH59_3527.
2. dADP <=> dATP. ATP + dADP <=> ADP + dATP (R01137, EC 2.7.4.6). Catalysed by nucleoside-diphosphate kinase: ndk.
3. New starting compound: GDP => dGDP. dGDP + Thioredoxin disulfide + H2O <=> GDP + Thioredoxin (R02019, EC 1.17.4.1). Catalysed by ribonucleoside-diphosphate reductase alpha chain: CH59_3528, CH59_630; ribonucleoside-diphosphate reductase beta chain: nrdB, CH59_3527.
4. dGDP <=> dGTP. ATP + dGDP <=> ADP + dGTP (R01857, EC 2.7.4.6). Catalysed by nucleoside-diphosphate kinase: ndk.
5. New starting compound: CDP => dCDP. dCDP + Thioredoxin disulfide + H2O <=> Thioredoxin + CDP (R02024, EC 1.17.4.1). Catalysed by ribonucleoside-diphosphate reductase alpha chain: CH59_3528, CH59_630; ribonucleoside-diphosphate reductase beta chain: nrdB, CH59_3527.
6. dCDP => dCTP. ATP + dCDP <=> ADP + dCTP (R02326, EC 2.7.4.6). Catalysed by nucleoside-diphosphate kinase: ndk.
7. New starting compound: UDP => dUDP. dUDP + Thioredoxin disulfide + H2O <=> Thioredoxin + UDP (R02018, EC 1.17.4.1). Catalysed by ribonucleoside-diphosphate reductase alpha chain: CH59_3528, CH59_630; ribonucleoside-diphosphate reductase beta chain: nrdB, CH59_3527.
8. dUDP => dUTP. ATP + dUDP <=> ADP + dUTP (R02331, EC 2.7.4.6). Catalysed by nucleoside-diphosphate kinase: ndk.

Reaction sequence 5 (genes listed for only part of it):
1. AMP => IMP. Reaction R00181. No gene is listed for this step.
2. IMP => Inosine. IMP + H2O <=> Inosine + Orthophosphate (R01126, EC 3.1.3.5, 3.1.3.-). Catalysed by 5'-nucleotidase: CH59_3501; 5'/3'-nucleotidase: surE (CH59_2691); 5'-nucleotidase / UDP-sugar diphosphatase: CH59_2974, CH59_2973; GMP/IMP 5'-nucleotidase: CH59_2233.
3. From the substrate of step 1: AMP => Adenosine. AMP + H2O <=> Adenosine + Orthophosphate (R00183, EC 3.1.3.5). Catalysed by 5'-nucleotidase: CH59_3501; 5'/3'-nucleotidase: surE; 5'-nucleotidase / UDP-sugar diphosphatase: CH59_2974, CH59_2973.
4. Adenosine => Inosine. Adenosine + H2O <=> Inosine + Ammonia (R01560, EC 3.5.4.4). Catalysed by purine-nucleoside/S-methyl-5'-thioadenosine phosphorylase / adenosine deaminase: CH59_2781.
5. Inosine <=> Hypoxanthine. Inosine + Orthophosphate <=> Hypoxanthine + alpha-D-Ribose 1-phosphate (R01863, EC 2.4.2.1). Catalysed by purine-nucleoside phosphorylase: xapA (CH59_673); purine-nucleoside phosphorylase: deoD (CH59_1422); purine-nucleoside/S-methyl-5'-thioadenosine phosphorylase / adenosine deaminase: CH59_2781; purine/pyrimidine-nucleoside phosphorylase: CH59_2816.
6. Hypoxanthine => Xanthine. Reaction R01768 or R01769. No gene is listed for this step.
7. Xanthine => Urate. Reaction R02103 or R02107. No gene is listed for this step.

Reaction sequence 6 (genes listed for only part of it):
1. GMP => Guanosine. GMP + H2O <=> Guanosine + Orthophosphate (R01227, EC 3.1.3.5, 3.1.3.-). Catalysed by 5'-nucleotidase: CH59_3501; 5'/3'-nucleotidase: surE; 5'-nucleotidase / UDP-sugar diphosphatase: CH59_2974, CH59_2973; GMP/IMP 5'-nucleotidase: CH59_2233.
2. Guanosine <=> Guanine. Guanosine + Orthophosphate <=> Guanine + alpha-D-Ribose 1-phosphate (R02147, EC 2.4.2.1). Catalysed by purine-nucleoside phosphorylase: xapA; purine-nucleoside phosphorylase: deoD; purine-nucleoside/S-methyl-5'-thioadenosine phosphorylase / adenosine deaminase: CH59_2781; purine/pyrimidine-nucleoside phosphorylase: CH59_2816.
3. Guanine => Xanthine. Reaction R01676. No gene is listed for this step.
4. Xanthine => Urate. Reaction R02103 or R02107. No gene is listed for this step.

Further reactions:
* (S)-Allantoin <=> Allantoate. (S)-Allantoin + H2O <=> Allantoate (R02425, EC 3.5.2.5). Catalysed by allantoinase: CH59_3523.
* D-Ribose 5-phosphate => 5-Phospho-alpha-D-ribose 1-diphosphate. ATP + D-Ribose 5-phosphate <=> AMP + 5-Phospho-alpha-D-ribose 1-diphosphate (R01049, EC 2.7.6.1). Catalysed by ribose-phosphate pyrophosphokinase: prs (CH59_4112).
* 1-(5'-Phosphoribosyl)-5-amino-4-imidazolecarboxamide <=> 5-Amino-4-imidazolecarboxyamide. 1-(5'-Phosphoribosyl)-5-amino-4-imidazolecarboxamide + Diphosphate <=> 5-Amino-4-imidazolecarboxyamide + 5-Phospho-alpha-D-ribose 1-diphosphate (R04378, EC 2.4.2.7). Catalysed by adenine phosphoribosyltransferase: CH59_1971, apt (CH59_2942).
* AMP => Adenine. AMP + H2O <=> Adenine + D-Ribose 5-phosphate (R00182, EC 3.2.2.4). Catalysed by AMP nucleosidase: amn (CH59_3813); pyrimidine/purine-5'-nucleotide nucleosidase: CH59_828.
* Hypoxanthine => IMP. IMP + Diphosphate <=> Hypoxanthine + 5-Phospho-alpha-D-ribose 1-diphosphate (R01132, EC 2.4.2.8). Catalysed by hypoxanthine phosphoribosyltransferase: hpt (CH59_2640).
* Adenine <=> Deoxyadenosine. Deoxyadenosine + Orthophosphate <=> Adenine + 2-Deoxy-D-ribose 1-phosphate (R02557, EC 2.4.2.1). Catalysed by purine-nucleoside phosphorylase: xapA; purine-nucleoside phosphorylase: deoD.
* dAMP <=> dADP. ATP + dAMP <=> ADP + dADP (R01547, EC 2.7.4.3). Catalysed by adenylate kinase: adk.
* dAMP <=> Deoxyadenosine. dAMP + H2O <=> Deoxyadenosine + Orthophosphate (R02088, EC 3.1.3.5, 3.1.3.89). Catalysed by 5'-nucleotidase: CH59_3501; 5'/3'-nucleotidase: surE; 5'-deoxynucleotidase: CH59_93; 5'-nucleotidase / UDP-sugar diphosphatase: CH59_2974, CH59_2973.
* Deoxyinosine <=> Hypoxanthine. Deoxyinosine + Orthophosphate <=> Hypoxanthine + 2-Deoxy-D-ribose 1-phosphate (R02748, EC 2.4.2.1). Catalysed by purine-nucleoside phosphorylase: xapA; purine-nucleoside phosphorylase: deoD.
* AMP <=> Adenine. AMP + Diphosphate <=> Adenine + 5-Phospho-alpha-D-ribose 1-diphosphate (R00190, EC 2.4.2.7). Catalysed by adenine phosphoribosyltransferase: CH59_1971, apt.
* Inosine <=> IMP. ATP + Inosine <=> ADP + IMP (R01131, EC 2.7.1.73). Catalysed by inosine kinase: gsk (CH59_2970).
* Adenosine <=> Adenine. Adenosine + Orthophosphate <=> Adenine + alpha-D-Ribose 1-phosphate (R01561, EC 2.4.2.1). Catalysed by purine-nucleoside phosphorylase: xapA; purine-nucleoside phosphorylase: deoD; purine-nucleoside/S-methyl-5'-thioadenosine phosphorylase / adenosine deaminase: CH59_2781; purine/pyrimidine-nucleoside phosphorylase: CH59_2816.
* Xanthine => Xanthosine 5'-phosphate. Xanthosine 5'-phosphate + Diphosphate <=> Xanthine + 5-Phospho-alpha-D-ribose 1-diphosphate (R02142, EC 2.4.2.22, 2.4.2.8). Catalysed by hypoxanthine phosphoribosyltransferase: hpt; xanthine phosphoribosyltransferase: gpt (CH59_2826).
* Xanthosine 5'-phosphate => Xanthosine. Xanthosine 5'-phosphate + H2O <=> Xanthosine + Orthophosphate (R02719, EC 3.1.3.5). Catalysed by 5'-nucleotidase: CH59_3501; 5'/3'-nucleotidase: surE; 5'-nucleotidase / UDP-sugar diphosphatase: CH59_2974, CH59_2973.
* Xanthosine <=> Xanthine. Xanthosine + Orthophosphate <=> Xanthine + alpha-D-Ribose 1-phosphate (R02297, EC 2.4.2.1). Catalysed by purine-nucleoside phosphorylase: xapA; purine-nucleoside phosphorylase: deoD; purine/pyrimidine-nucleoside phosphorylase: CH59_2816.
* Allantoate => (S)-Ureidoglycine. Allantoate + H2O <=> (S)-Ureidoglycine + Ammonia + CO2 (R02423, EC 3.5.3.9). Catalysed by allantoate deiminase: CH59_2849.
* Urea => HCO3- + Ammonia. Urea + 2 H2O <=> HCO3- + 2 Ammonia (R13420, EC 3.5.1.5). Catalysed by urease subunit alpha: ureC (CH59_3547); urease subunit beta: ureB (CH59_3546); urease subunit gamma: ureA (CH59_3545).
* Oxalureate => Oxamate + Carbamoyl phosphate. Carbamoyl phosphate + Oxamate <=> Orthophosphate + Oxalureate (R02937, EC 2.1.3.5). Catalysed by oxamate carbamoyltransferase: CH59_2802.
* (S)-Ureidoglycine => Glycine + Oxalureate. (S)-Ureidoglycine + Glyoxylate <=> Glycine + Oxalureate (R10908, EC 2.6.1.112). Catalysed by (S)-ureidoglycine---glyoxylate transaminase: CH59_2809.
* P1,P4-Bis(5'-adenosyl)tetraphosphate => ADP. P1,P4-Bis(5'-adenosyl)tetraphosphate + H2O <=> 2 ADP (R00125, EC 3.6.1.41). Catalysed by bis(5'-nucleosyl)-tetraphosphatase (symmetrical): apaH (CH59_1371).
* ATP => AMP. ATP + H2O <=> AMP + Diphosphate (R00087, EC 3.6.1.9). Catalysed by nucleoside triphosphate diphosphatase: mazG (CH59_2669).
* ATP => 3',5'-Cyclic AMP. ATP <=> 3',5'-Cyclic AMP + Diphosphate (R00089, EC 4.6.1.1). Catalysed by adenylate cyclase, class 1: CH59_1783; adenylate cyclase, class 2: cyaB (CH59_665).
* 3',5'-Cyclic AMP => AMP. 3',5'-Cyclic AMP + H2O <=> AMP (R00191, EC 3.1.4.17, 3.1.4.53). Catalysed by 3',5'-cyclic-nucleotide phosphodiesterase: CH59_3578; 3',5'-cyclic-AMP phosphodiesterase: CH59_1198.
* ATP => dATP. ATP + Formate <=> dATP + CO2 + H2O (R11634, EC 1.1.98.6). Catalysed by ribonucleoside-triphosphate reductase (formate): nrdD (CH59_2593).
* GMP => IMP. IMP + Ammonia + NADP+ <=> GMP + NADPH + H+ (R01134, EC 1.7.1.7). Catalysed by GMP reductase: guaC (CH59_2620).
* GMP <=> Guanosine. ATP + Guanosine <=> ADP + GMP (R01228, EC 2.7.1.73). Catalysed by inosine kinase: gsk.
* Guanine => GMP. GMP + Diphosphate <=> Guanine + 5-Phospho-alpha-D-ribose 1-diphosphate (R01229, EC 2.4.2.22, 2.4.2.8). Catalysed by hypoxanthine phosphoribosyltransferase: hpt; xanthine phosphoribosyltransferase: gpt.
* dGTP => dGMP. dGTP + H2O <=> dGMP + Diphosphate (R01855, EC 3.6.1.-). Catalysed by XTP/dITP diphosphohydrolase: rdgB (CH59_921).
* dGMP <=> Deoxyguanosine. dGMP + H2O <=> Deoxyguanosine + Orthophosphate (R01968, EC 3.1.3.5, 3.1.3.89). Catalysed by 5'-nucleotidase: CH59_3501; 5'/3'-nucleotidase: surE; 5'-deoxynucleotidase: CH59_93; 5'-nucleotidase / UDP-sugar diphosphatase: CH59_2974, CH59_2973.
* dGMP <=> dGDP. ATP + dGMP <=> ADP + dGDP (R02090, EC 2.7.4.8). Catalysed by guanylate kinase: gmk.
* N6-Succino-2-amino-2'-deoxyadenylate => dZMP. N6-Succino-2-amino-2'-deoxyadenylate <=> dZMP + Fumarate (R12851, EC 4.3.2.2). Catalysed by adenylosuccinate lyase: purB.
* dZMP => dZDP. dZMP + ATP <=> dZDP + ADP (R12852, EC 2.7.4.8). Catalysed by guanylate kinase: gmk.
* dZDP => dZTP. dZDP + ATP <=> dZTP + ADP (R12853, EC 2.7.4.6). Catalysed by nucleoside-diphosphate kinase: ndk.
* Deoxyguanosine <=> Guanine. Deoxyguanosine + Orthophosphate <=> Guanine + 2-Deoxy-D-ribose 1-phosphate (R01969, EC 2.4.2.1). Catalysed by purine-nucleoside phosphorylase: xapA; purine-nucleoside phosphorylase: deoD.
* dGTP => Deoxyguanosine. dGTP + H2O <=> Deoxyguanosine + Triphosphate (R01856, EC 3.1.5.1). Catalysed by dGTPase: dgt (CH59_2665).
* GTP => GMP. GTP + H2O <=> GMP + Diphosphate (R00426, EC 3.6.1.9). Catalysed by nucleoside triphosphate diphosphatase: mazG.
* GTP => Guanosine 3'-diphosphate 5'-triphosphate. ATP + GTP <=> AMP + Guanosine 3'-diphosphate 5'-triphosphate (R00429, EC 2.7.6.5). Catalysed by GTP pyrophosphokinase: relA (CH59_2668); GTP diphosphokinase / guanosine-3',5'-bis(diphosphate) 3'-diphosphatase: spoT (CH59_2132).
* Guanosine 3'-diphosphate 5'-triphosphate <=> Guanosine 3',5'-bis(diphosphate). Guanosine 3'-diphosphate 5'-triphosphate + H2O <=> Guanosine 3',5'-bis(diphosphate) + Orthophosphate (R03409, EC 3.6.1.11, 3.6.1.40). Catalysed by exopolyphosphatase / guanosine-5'-triphosphate,3'-diphosphate pyrophosphatase: CH59_3234.
* Guanosine 3',5'-bis(diphosphate) <=> GDP. Guanosine 3',5'-bis(diphosphate) + H2O <=> GDP + Diphosphate (R00336, EC 3.1.7.2). Catalysed by GTP diphosphokinase / guanosine-3',5'-bis(diphosphate) 3'-diphosphatase: spoT.
* GTP => 3',5'-Cyclic GMP. GTP <=> 3',5'-Cyclic GMP + Diphosphate (R00434, EC 4.6.1.1). Catalysed by adenylate cyclase, class 1: CH59_1783; adenylate cyclase, class 2: cyaB.
* 3',5'-Cyclic GMP => GMP. 3',5'-Cyclic GMP + H2O <=> GMP (R01234, EC 3.1.4.17). Catalysed by 3',5'-cyclic-nucleotide phosphodiesterase: CH59_3578.
* GTP => dGTP. GTP + Formate <=> dGTP + CO2 + H2O (R11633, EC 1.1.98.6). Catalysed by ribonucleoside-triphosphate reductase (formate): nrdD.
* ITP => IDP. ITP + H2O <=> IDP + Orthophosphate (R00719, EC 3.6.1.73). Catalysed by inosine/xanthosine triphosphatase: CH59_1409.
* IDP <=> ITP. ATP + IDP <=> ADP + ITP (R00722, EC 2.7.4.6). Catalysed by nucleoside-diphosphate kinase: ndk.
* ITP => IMP. ITP + H2O <=> IMP + Diphosphate (R00720, EC 3.6.1.66). Catalysed by XTP/dITP diphosphohydrolase: rdgB; nucleoside triphosphate diphosphatase: mazG.
* ADP-ribose => D-Ribose 5-phosphate. ADP-ribose + H2O <=> AMP + D-Ribose 5-phosphate (R01054, EC 3.6.1.13, 3.6.1.-). Catalysed by ADP-ribose diphosphatase: CH59_1200; ADP compounds hydrolase: nudE (CH59_2236).
* alpha-D-Ribose 1-phosphate <=> D-Ribose 5-phosphate (R01057, EC 5.4.2.2, 5.4.2.7). Catalysed by phosphoglucomutase: pgm (CH59_3566); phosphopentomutase: deoB (CH59_1423).
* XTP => Xanthosine 5'-phosphate. XTP + H2O <=> Xanthosine 5'-phosphate + Diphosphate (R02720, EC 3.6.1.66). Catalysed by XTP/dITP diphosphohydrolase: rdgB.
* dIDP <=> dITP. ATP + dIDP <=> ADP + dITP (R03530, EC 2.7.4.6). Catalysed by nucleoside-diphosphate kinase: ndk.
* dITP => 2'-Deoxyinosine 5'-phosphate. dITP + H2O <=> 2'-Deoxyinosine 5'-phosphate + Diphosphate (R03531, EC 3.6.1.66). Catalysed by XTP/dITP diphosphohydrolase: rdgB.
* 2',3'-Cyclic AMP => 3'-AMP. 2',3'-Cyclic AMP + H2O <=> 3'-AMP (R03537, EC 3.1.4.16). Catalysed by 2',3'-cyclic-nucleotide 2'-phosphodiesterase / 3'-nucleotidase: cpdB (CH59_2515).
* 3'-AMP => Adenosine. 3'-AMP + H2O <=> Adenosine + Orthophosphate (R01562, EC 3.1.3.6). Catalysed by 2',3'-cyclic-nucleotide 2'-phosphodiesterase / 3'-nucleotidase: cpdB; 5'/3'-nucleotidase: surE.
* 2',3'-Cyclic GMP => Guanosine 3'-phosphate. 2',3'-Cyclic GMP + H2O <=> Guanosine 3'-phosphate (R05135, EC 3.1.4.16). Catalysed by 2',3'-cyclic-nucleotide 2'-phosphodiesterase / 3'-nucleotidase: cpdB.
* Guanosine 3'-phosphate => Guanosine. Guanosine 3'-phosphate + H2O <=> Guanosine + Orthophosphate (R02148, EC 3.1.3.6). Catalysed by 2',3'-cyclic-nucleotide 2'-phosphodiesterase / 3'-nucleotidase: cpdB; 5'/3'-nucleotidase: surE.
* Sulfate => Adenylyl sulfate. ATP + Sulfate <=> Diphosphate + Adenylyl sulfate (R00529, EC 2.7.7.4). Catalysed by sulfate adenylyltransferase subunit 1: cysN (CH59_2684); sulfate adenylyltransferase subunit 2: cysD (CH59_2683).
* Adenylyl sulfate => 3'-Phosphoadenylyl sulfate. ATP + Adenylyl sulfate <=> ADP + 3'-Phosphoadenylyl sulfate (R00509, EC 2.7.1.25). Catalysed by adenylylsulfate kinase: cysC (CH59_2685).

This pathway is Purine metabolism - Yersinia pestis PBM19.
KEGG pathway ypw00230
Class: Metabolism > Nucleotide metabolism

Modules complete in this genome:
* De novo purine biosynthesis, PRPP + glutamine => IMP (M00048)
* Adenine ribonucleotide biosynthesis, IMP => ADP,ATP (M00049)
* Guanine ribonucleotide biosynthesis, IMP => GDP,GTP (M00050)
* Deoxyribonucleotide biosynthesis, ADP/GDP/CDP/UDP => dATP/dGTP/dCTP/dUTP (M00053)
* PRPP biosynthesis, ribose-5P => PRPP (M00005)
